1261066.4 (emmamglass/bacterialvaginosis_interactions): Pentose and glucuronate interconversions
Organism: Gardnerella vaginalis JCP8108
7 reactions and 7 genes.
The model file names no subsystems; reactions are grouped by the subsystem or pathway that their identifiers have in BiGG, VMH, KEGG or MetaCyc, so a group may be only a fragment of its pathway.
Gene identifiers with a prefix, such as lpl:lp_3556, appear to be sequence matches in KEGG and can belong to other species.

- alpha-D-Ribulose + ATP <=> ADP + H+ + D-Ribulose5-phosphate in the cytosol. ATP:D-ribulose 5-phosphotransferase (EC 2.7.1.16), encoded by lpl:lp_3556.
- UTP + Glucose-1-phosphate <=> PPi + UDP-glucose in the cytosol. GALU (EC 2.7.7.9), encoded by gvh:HMPREF9231_0746.
- D-Lyxulose + ATP <=> ADP + H+ + D-Xylulose5-phosphate in the cytosol. Xylulokinase (EC 2.7.1.17), encoded by gvg:HMPREF0421_21244.
- L-ribulose-5-phosphate <=> D-Xylulose5-phosphate in the cytosol. L-ribulose-5-phosphate 4-epimerase (EC 5.1.3.4), encoded by gvh:HMPREF9231_1182.
- alpha-L-Arabinose <=> L-Ribulose in the cytosol. L-Arabinose aldose-ketose-isomerase (EC 5.3.1.4), encoded by gvh:HMPREF9231_1181.
- L-Ribulose + ATP <=> L-ribulose-5-phosphate + ADP + H+ in the cytosol. ATP:L-ribulose 5-phosphotransferase (EC 2.7.1.16), encoded by lpl:lp_3556.
- 2-Dehydro-3-deoxy-D-xylonate <=> Pyruvate + Glycolaldehyde in the cytosol. 2-Dehydro-3-Deoxy-D-Pentonate Glycolaldehyde-Lyase (Pyruvate-Forming) (EC 4.1.2.28), encoded by gvh:HMPREF9231_0874 or est:DN752_12410.

Genes: lpl:lp_3556, gvh:HMPREF9231_0746, gvg:HMPREF0421_21244, gvh:HMPREF9231_1182, gvh:HMPREF9231_1181, gvh:HMPREF9231_0874, est:DN752_12410